tryptophan synthesis in Arabidopsis thaliana
Subsystem of Arnold2014_WT_Cntl_Loopless_100220 (HAHerrmann/FluxSamplingCol0Fum2), a genome-scale metabolic model of Arabidopsis thaliana. It holds 6 reactions and 15 genes.

reaction | equation | compartment | EC | gene rule | PMID
ANTS_h: ANT synthase | Chorismate + Glutamine → Anthranilate + Glutamate + H+, proton + Pyruvate | chloroplast | 4.1.3.27 | 2*(AT1G24807) and 2*(AT3G55870 or ASA1 [AT5G05730] or ASA2 [AT2G29690]) | - Closed in the default model.
ANTPRT_h: ANT PR-transferase | 5-Phosphoribosyl 1-pyrophosphate + Anthranilate → Diphosphate, Pyrophosphate + 5-Phosphoribosyl-anthranilate + H+, proton | chloroplast | 2.4.2.18 | TRP1 [AT5G17990] | - Closed in the default model.
IndGPS_h: Ind-GP synthase | H+, proton + 1-(2-Carboxyphenylamino)-1-deoxy-D-ribulose 5-phosphate → Indole-glycerol 3-phosphate + CO2, carbon dioxide + H2O, water | chloroplast | 4.1.1.48 | AT5G48220 or AT2G04400 | - Closed in the default model.
IndGPL_h: Ind-GP lyase | Indole-glycerol 3-phosphate → Glyceraldehyde 3-phosphate + Indole | chloroplast | 4.1.2.8 | TSA1 [AT3G54640] or AT4G02610 | - Closed in the default model.
TrpS_h: Trp synthase | Serine + Indole → H2O, water + Tryptophan | chloroplast | 4.2.1.20, 4.2.1.222 | TSA1 [AT3G54640] and (TSB2 [AT4G27070] or TSB1 [AT5G54810]) | - Closed in the default model.
PRANTI_h: PR-ANT isomerase | 5-Phosphoribosyl-anthranilate → 1-(2-Carboxyphenylamino)-1-deoxy-D-ribulose 5-phosphate | chloroplast | 5.3.1.24 | PAI2 [AT5G05590] or PAI3 [AT1G29410] or PAI1 [AT1G07780] | - Closed in the default model.

Genes: 2*, AT1G24807, AT3G55870, ASA1, ASA2, TRP1, PAI2, PAI3, PAI1, AT5G48220, AT2G04400, TSA1, AT4G02610, TSB2, TSB1